One subsystem of AGORA 1.03 Silanimonas lenta DSM 16282, a genome-scale metabolic model of Silanimonas lenta DSM 16282: 6 reactions and 7 genes.

- L-alanine + H+ + Pimeloyl-CoA ⇌ 8-Amino-7-oxononanoate + CO2 + CoA in the cytosol. 8-amino-7-oxononanoate synthase (EC 2.3.1.47), encoded by g.207277.CDS.293.
- 8-Amino-7-oxononanoate + S-Adenosyl-L-methionine ⇌ S-Adenosyl-4-methylthio-2-oxobutanoate + 7,8-Diaminononanoate in the cytosol. adenosylmethionine-8-amino-7-oxononanoate transaminase (EC 2.6.1.62), encoded by g.207277.CDS.2163.
- ATP + CO2 + 7,8-Diaminononanoate → ADP + Dethiobiotin + 3 H+ + phosphate in the cytosol. dethiobiotin synthase (EC 6.3.3.3), encoded by g.207277.CDS.2068.
- S-Adenosyl-L-methionine + Dethiobiotin + Sulfur → Biotin + 5-Deoxyadenosine + H+ + L-methionine in the cytosol. Biotin synthase (EC 2.8.1.6), encoded by g.207277.CDS.151.
- Holocarboxylase (biotin covalent bound to Lys residue of apoC) + ATP + Bicarbonate → ADP + Carboxybiotin-carboxyl-carrier protein + H+ + phosphate in the cytosol. biotin-carboxyl-carrier-protein:carbon-dioxide ligase (ADP-forming), encoded by g.207277.CDS.2321 and unknown gene and g.207277.CDS.1953 and unknown gene.
- Biocytin + H2O → Biotin + L-lysinium(1+) in the cytosol. Biotinidase (Biotin) (EC 3.5.1.12), encoded by g.207277.CDS.797.

Subsystem: Biotin metabolism